Pathway: Sulfur cycle - Janthinobacterium agaricidamnosum
KEGG pathway jag01320
Organism: Janthinobacterium agaricidamnosum (Prokaryotes > Bacteria > Betaproteobacteria > Janthinobacterium)
Projected from a reference pathway through KEGG orthologs, so not all of it need apply to this organism.
Class: Pathway map

## Assimilatory sulfate reduction, sulfate => H2S (module M00176, complete in this genome)
(1) Sulfate => Adenylyl sulfate. ATP + Sulfate <=> Diphosphate + Adenylyl sulfate (R00529, EC 2.7.7.4). Catalysed by sulfate adenylyltransferase subunit 1: cysN (GJA_3931); sulfate adenylyltransferase subunit 2: cysD (GJA_3930).
(2) Adenylyl sulfate => 3'-Phosphoadenylyl sulfate. ATP + Adenylyl sulfate <=> ADP + 3'-Phosphoadenylyl sulfate (R00509, EC 2.7.1.25). Catalysed by adenylylsulfate kinase: cysC (GJA_2960).
(3) 3'-Phosphoadenylyl sulfate => Sulfite. Thioredoxin + 3'-Phosphoadenylyl sulfate <=> Thioredoxin disulfide + Sulfite + Adenosine 3',5'-bisphosphate (R02021, EC 1.8.4.8). Catalysed by phosphoadenosine phosphosulfate reductase: cysH (GJA_3929).
(4) Sulfite => Hydrogen sulfide. Hydrogen sulfide + 3 NADP+ + 3 H2O <=> Sulfite + 3 NADPH + 3 H+ (R00858, EC 1.8.1.2). Catalysed by sulfite reductase (NADPH) flavoprotein alpha-component: GJA_3023, GJA_3638; sulfite reductase (NADPH) hemoprotein beta-component: GJA_3927.

## Further reactions
  Hydrogen sulfide => L-Cysteine. O-Acetyl-L-serine + Hydrogen sulfide <=> L-Cysteine + Acetate (R00897, EC 2.5.1.47). Catalysed by cysteine synthase: cysK (GJA_544).

## Modules complete in this genome
  Cysteine biosynthesis, serine => cysteine (M00021)
  Assimilatory sulfate reduction, sulfate => H2S (M00176)
